Purine metabolism in Staphylococcus aureus subsp. aureus DSM 20231
Subsystem of 1241616.6 (emmamglass/PATHGENN), a genome-scale metabolic model of Staphylococcus aureus subsp. aureus DSM 20231. It holds 80 reactions and 76 genes.
The model file names no subsystems; reactions are grouped by the subsystem or pathway that their identifiers have in BiGG, VMH, KEGG or MetaCyc, so a group may be only a fragment of its pathway.
The model names genes by KEGG entries, such as pmob:HG718_01310. These are probably homologs, not this organism's own genes.

reaction | equation | compartment | EC | gene rule | PMID
Sulfate Adenylyltransferase | APS + PPi -> Sulfate + ATP | cytosol | 2.7.7.4 | pmob:HG718_01310 or bju:BJ6T_83700 or aoz:HUE56_19560 or aeh:Mlg_1260 or gur:Gura_3828 or pcay:FRD00_13355 | -
Adenylylsulfate Kinase | ATP + APS <-> 3-phosphoadenylylsulfate + ADP + H+ | cytosol | 2.7.1.25 | pmob:HG718_01310 or bju:BJ6T_83700 or aoz:HUE56_19560 or gur:Gura_3828 or pcay:FRD00_13355 | -
5-carboxyamino-1-(5-phospho-D-ribosyl)imidazole carboxymutase | 5'-Phosphoribosyl-4-carboxy-5-aminoimidazole -> 5-phosphoribosyl-5-carboxyaminoimidazole + H+ | cytosol | 5.4.99.18 | sau:SA0916 | -
ATP:carbamate phosphotransferase | ADP + 2 H+ + Carbamoylphosphate -> ATP + CO2 + NH3 | cytosol | 2.7.2.2 | sah:SaurJH1_1253 or sac:SACOL2654 | -
3.6.4.9-RXN | H2O + ATP -> ADP + Phosphate + H+ | cytosol | 3.6.1.15, 3.6.1.3, 3.6.1.5 | sar:SAR0720 or mmh:Mmah_1006 or abra:BN85309200 or sac:SACOL2572 or aaxa:NCTC10138_00241 or gsa:FOC50_02905 or clt:CM240_2337 | -
2'-Deoxyguanosine 5'-diphosphate:oxidized-thioredoxin | GDP + trdrd <-> H2O + dGDP + trdox | cytosol | 1.17.4.1 | sau:SA0687 or pzi:CWO85_01355 or sam:MW0693 | -
Dgmp Phosphotransferase | dGMP + ATP + H+ <-> dGDP + ADP | cytosol | 2.7.4.12, 2.7.4.8 | sam:MW1092 | -
Dgdp Phosphotransferase | ATP + dGDP <-> dGTP + ADP | cytosol | 2.7.4.6 | sau:SA1301 | -
2'-Deoxyguanosine 5'-triphosphate diphosphohydrolase | H2O + dGTP -> PPi + 2 H+ + dGMP | cytosol | 3.6.1.-, 3.6.1.19 | sam:MW1034 or sala:ESZ53_13140 | -
2'-Deoxyguanosine 5'-monophosphate phosphohydrolase | H2O + dGMP -> Phosphate + Deoxyguanosine | cytosol | 3.1.3.5 | chry:CEY12_02505 or smus:C7J88_06165 or mad:HP15_3866 or sdp:NCTC12225_02140 | -
ATP:deoxyguanosine 5'-phosphotransferase | ATP + Deoxyguanosine <-> ADP + H+ + dGMP | cytosol | 2.7.1.113 | sam:MW0512 | -
dATP:pyruvate O2-phosphotransferase | Phosphoenolpyruvate + H+ + dGDP <-> Pyruvate + dGTP | cytosol | 2.7.1.40 | sau:SA1520 | -
GTP:pyruvate 2-O-phosphotransferase | GDP + Phosphoenolpyruvate + H+ <-> Pyruvate + GTP | cytosol | 2.7.1.40 | sau:SA1520 | -
dATP:pyruvate 2-O-phosphotransferase | Phosphoenolpyruvate + H+ + dADP <-> Pyruvate + dATP | cytosol | 2.7.1.40 | sau:SA1520 | -
Dadp Phosphotransferase | ATP + dADP <-> dATP + ADP | cytosol | 2.7.4.6 | sau:SA1301 | -
2'-Deoxyadenosine 5'-diphosphate:oxidized-thioredoxin | ADP + trdrd <-> dADP + H2O + trdox | cytosol | 1.17.4.1 | sau:SA0687 or pzi:CWO85_01355 or sam:MW0693 | -
Atp:Damp Phosphotransferase | dAMP + ATP + H+ <-> ADP + dADP | cytosol | 2.7.4.11, 2.7.4.3 | sau:SA2027 | -
Gtp Diphosphokinase | ATP + GTP <-> AMP + 2 H+ + Guanosine 5'-triphosphate,3'-diphosphate | cytosol | 2.7.6.5 | sau:SA0864 or sar:SAR1714 or sau:SA2297 | -
Guanosine-5'-Triphosphate,3'-Diphosphate Pyrophosphatase | Guanosine 5'-triphosphate,3'-diphosphate + H2O -> Guanosine 3',5'-bis(diphosphate) + Phosphate + H+ | cytosol | 3.6.1.11, 3.6.1.40 | tav:G4V39_10830 | -
Guanosine-3',5'-bis(diphosphate) 3'-pyrophosphohydrolase | H2O + Guanosine 3',5'-bis(diphosphate) -> PPi + GDP | cytosol | 3.1.7.2 | sar:SAR1714 | -
ATP:IDP phosphotransferase | ATP + IDP <-> ADP + ITP | cytosol | 2.7.4.6 | sau:SA1301 | -
Inosine 5'-triphosphate pyrophosphohydrolase | H2O + ITP -> PPi + 2 H+ + IMP | cytosol | 3.6.1.-, 3.6.1.19, 3.6.1.8 | sam:MW1034 or sala:ESZ53_13140 | -
IMP dehydrogenase | IMP + H2O + NAD <-> XMP + NADH + H+ | cytosol | 1.1.1.205 | sau:SA0375 or bzg:C4H11_10405 | -
Gmp Synthetase | ATP + NH3 + XMP -> GMP + PPi + AMP + 3 H+ | cytosol | 6.3.4.1, 6.3.5.2 | lsz:JCM16776_0247 or sac:SACOL0461 | -
Guanylate Kinase | ATP + H+ + GMP <-> GDP + ADP | cytosol | 2.7.4.8 | sam:MW1092 | -
5'-AMP nucleotidase | H2O + GMP <-> Phosphate + Guanosine | cytosol | 3.1.3.5 | chry:CEY12_02505 or smus:C7J88_06165 or sdp:NCTC12225_02140 | -
Guanosine ribohydrolase | H2O + Guanosine <-> Guanine + beta-D-Ribofuranose | cytosol | 3.2.2.1 | sje:AAV35_000745 or sau:SA2078 | -
Diphosphate 5-Phospho-Alpha-D-Ribosyltransferase | Guanine + PRPP -> PPi + H+ + GMP | cytosol | 2.4.2.22, 2.4.2.7, 2.4.2.8 | sau:SA0373 or syf:Synpcc7942_2454 or sau:SA1461 or esg:EsVE80_15250 or sau:SA0468 | -
Inosine-5'-Phosphate:Nadp+ Oxidoreductase (Aminating) | NADPH + 2 H+ + GMP -> NADP + NH3 + IMP | cytosol | 1.6.6.8, 1.7.1.7 | sac:SACOL1371 | -
ADENYLOSUCCINATE-SYNTHASE-RXN | GTP + L-Aspartate + IMP -> Phosphate + GDP + 2 H+ + Adenylosuccinate | cytosol | 6.3.4.4 | sam:MW0017 | -
6-N-(1,2-dicarboxyethyl)AMP AMP-lyase | Adenylosuccinate <-> AMP + Fumarate | cytosol | 4.3.2.2 | sau:SA1724 | -
6-N-(1,2-Dicarboxyethyl)Amp Amp-Lyase | SAICAR <-> AICAR + Fumarate | cytosol | 4.3.2.2 | sau:SA1724 | -
10-Formyltetrahydrofolate:5'-phosphoribosyl-5-amino-4- | 10-Formyltetrahydrofolate + AICAR <-> FAICAR + Tetrahydrofolate | cytosol | 2.1.2.3 | sam:MW0956 | -
Phosphoribosylglycinamide Formyltransferase | 10-Formyltetrahydrofolate + GAR <-> H+ + Tetrahydrofolate + N-Formyl-GAR | cytosol | 2.1.2.2 | sac:SACOL1081 | -
Phosphoribosylformylglycinamidine Synthase | N-Formyl-GAR + H2O + ATP + L-Glutamine -> ADP + Phosphate + L-Glutamate + H+ + 5'-Phosphoribosylformylglycinamidine | cytosol | 6.3.5.3 | taci:TDSAC_1210 or tnr:Thena_1233 | -
Phosphoribosylformylglycinamidine Cyclo-Ligase | 5'-Phosphoribosylformylglycinamidine + ATP <-> AIR + ADP + Phosphate + H+ | cytosol | 6.3.3.1 | sac:SACOL1080 | -
5-Amino-1-(5-Phospho-D-Ribosyl)Imidazole:Carbon-Dioxide Ligase (Adp-Forming) | ATP + H2CO3 + AIR -> 5-phosphoribosyl-5-carboxyaminoimidazole + ADP + Phosphate + 2 H+ | cytosol | 6.3.4.18 | sac:SACOL1074 | -
IMP 1,2-hydrolase (decyclizing) | FAICAR -> H2O + IMP | cytosol | 2.1.2.3, 3.5.4.10 | sam:MW0956 | -
5'-AMP nucleotidase | H2O + IMP <-> Phosphate + Inosine | cytosol | 3.1.3.5, 3.1.3.99 | chry:CEY12_02505 or smus:C7J88_06165 or sdp:NCTC12225_02140 | -
Inosinase | H2O + Inosine <-> HYXN + beta-D-Ribofuranose | cytosol | 3.2.2.1, 3.2.2.2 | sje:AAV35_000745 or sau:SA2078 | -
Inosine:Phosphate Alpha-D-Ribosyltransferase | HYXN + Ribose 1-phosphate -> Inosine + Phosphate | cytosol | 2.4.2.1, 2.4.2.15 | sau:SA1940 or sau:SA0131 | -
Deoxyinosine:orthophosphate ribosyltransferase | HYXN + deoxyribose-1-phosphate -> Deoxyinosine + Phosphate | cytosol | 2.4.2.1, 2.4.2.4 | sau:SA1940 or sau:SA0131 | -
Hypoxanthine Phosphoribosyltransferase | PRPP + HYXN -> PPi + H+ + IMP | cytosol | 2.4.2.8 | sau:SA0468 | -
N-Ribosyladenine Ribohydrolase | H2O + Adenosine <-> Adenine + beta-D-Ribofuranose | cytosol | 3.2.2.1, 3.2.2.7 | sje:AAV35_000745 or sau:SA2078 | -
ADENPRIBOSYLTRAN-RXN | PRPP + Adenine -> PPi + AMP + H+ | cytosol | 2.4.2.7, 2.4.2.8 | syf:Synpcc7942_2454 or sau:SA1461 or sau:SA0468 | -
Purine Nucleoside Phosphorylase | Phosphate + Adenosine <-> Adenine + Ribose 1-phosphate | cytosol | 2.4.2.1 | sau:SA1940 or sau:SA0131 | -
Deoxyadenosine:orthophosphate ribosyltransferase | Adenine + deoxyribose-1-phosphate -> Deoxyadenosine + Phosphate | cytosol | 2.4.2.1 | sau:SA1940 or sau:SA0131 | -
ATP:deoxyadenosine 5'-phosphotransferase | ATP + Deoxyadenosine <-> ADP + H+ + dAMP | cytosol | 2.7.1.76 | sac:SACOL0603 | -
2'-Deoxyadenosine 5'-monophosphate phosphohydrolase | H2O + dAMP -> Phosphate + Deoxyadenosine | cytosol | 3.1.3.5 | chry:CEY12_02505 or smus:C7J88_06165 or mad:HP15_3866 or sdp:NCTC12225_02140 | -
Xanthosine:Orthophosphate Ribosyltransferase | XAN + Ribose 1-phosphate -> Xanthosine + Phosphate | cytosol | 2.4.2.-, 2.4.2.1 | sau:SA1940 or sau:SA0131 | -
RXN0-363 | H2O + Xanthosine <-> D-Ribose + XAN | cytosol | 3.2.2.1, 3.2.2.8 | sje:AAV35_000745 or sau:SA2078 | -
Xmp:Pyrophosphate Phosphoribosyltransferase | PRPP + XAN -> PPi + H+ + XMP | cytosol | 2.4.2.22, 2.4.2.8 | sau:SA0373 or esg:EsVE80_15250 or sau:SA0468 | -
GMP synthase | H2O + ATP + L-Glutamine + XMP -> PPi + AMP + L-Glutamate + 3 H+ + GMP | cytosol | 6.3.5.2 | lsz:JCM16776_0247 or sac:SACOL0461 | -
Xanthosine 5'-Phosphate Phosphohydrolase | H2O + XMP -> Phosphate + Xanthosine | cytosol | 3.1.3.5 | chry:CEY12_02505 or smus:C7J88_06165 or sdp:NCTC12225_02140 | -
Purine Nucleoside Phosphorylase | Guanine + Ribose 1-phosphate -> Phosphate + Guanosine | cytosol | 2.4.2.1, 2.4.2.15 | sau:SA1940 or sau:SA0131 | -
Deoxyguanosine:orthophosphate ribosyltransferase | deoxyribose-1-phosphate + Guanine -> Deoxyguanosine + Phosphate | cytosol | 2.4.2.1, 2.4.2.4 | sau:SA1940 or sau:SA0131 | -
ATP:ADP phosphatransferase | -> | several | - | sau:SA1301 | - Closed in the default model.
Gdp Phosphotransferase | ATP + GDP <-> ADP + GTP | cytosol | 2.7.4.6 | sau:SA1301 | -
Atp:Didp Phosphotransferase | dIDP + ATP <-> dITP + ADP | cytosol | 2.7.4.6 | sau:SA1301 | -
2'-Deoxyinosine-5'-triphosphate pyrophosphohydrolase | H2O + dITP -> dIMP + PPi + 2 H+ | cytosol | 3.6.1.-, 3.6.1.19 | sam:MW1034 or sala:ESZ53_13140 | -
APS:ATP adenylyltransferase | ATP + APS -> AppppA + Sulfate + H+ | cytosol | 2.7.7.53 | mmal:CKJ54_13250 | -
ADP:ATP adenylyltransferase | ATP + ADP -> Phosphate + H+ + AppppA | cytosol | 2.7.7.53 | mmal:CKJ54_13250 | -
XTP pyrophosphohydrolase | XTP + H2O -> PPi + 2 H+ + XMP | cytosol | 3.6.1.-, 3.6.1.19, 3.6.1.66 | sam:MW1034 or sala:ESZ53_13140 | -
GTP diphosphohydrolase (diphosphate-forming) | H2O + GTP -> PPi + 2 H+ + GMP | cytosol | 3.6.1.19, 3.6.1.8 | sam:MW1034 or sala:ESZ53_13140 | -
Adp-Ribose Pyrophosphatase | ADPribose + H2O -> AMP + 2 H+ + ribose-5-phosphate | cytosol | 3.6.1.-, 3.6.1.13, 3.6.1.21 | sam:MW1453 | -
1-(5'-Phosphoribosyl)-5-Amino-4-Imidazolecarboxamide:Pyrophosphate Phosphoribosyltransferase | 5-Amino-4-imidazolecarboxyamide + PRPP -> AICAR + PPi + H+ | cytosol | 2.4.2.7 | syf:Synpcc7942_2454 or sau:SA1461 | -
Urate,Nadh:Oxygen Oxidoreductase (5-Hydroxyisourate Forming) | Urate + NADH + O2 + H+ -> 5-Hydroxyisourate + H2O + NAD | cytosol | 1.14.13.113 | rst:ATY39_11355 or kgy:EHF36_08190 | -
Adenylokinase | ATP + AMP + H+ <-> 2 ADP | cytosol | 2.7.4.3 | sau:SA2027 | -
Adenylate Cyclase, Nucleus | ATP -> cAMP + PPi + H+ | cytosol | 4.6.1.1 | fre:Franean1_6440 or apm:HIMB5_00008340 or arp:NIES39_E02730 or aba:Acid345_2395 or bof:FQV39_14725 or len:LEP3755_10520 or lfs:HFV01_24045 or ter:Tery_3412 | -
Adenosine 3',5'-Phosphate 5'-Nucleotidohydrolase, Nucleus | H2O + cAMP -> AMP + H+ | cytosol | 3.1.4.17, 3.1.4.53 | ccoh:SAMEA4530647_0482 or pfk:PFAS1_08670 | -
Guanylate Cyclase, Nucleus | GTP -> cGMP + PPi + H+ | cytosol | 4.6.1.1, 4.6.1.2 | fre:Franean1_6440 or apm:HIMB5_00008340 or arp:NIES39_E02730 or aba:Acid345_2395 or bof:FQV39_14725 or len:LEP3755_10520 or lfs:HFV01_24045 or ter:Tery_3412 | -
2',3'-Cyclic GMP 3'-nucleotidohydrolase | 2',3'-Cyclic GMP + H2O <-> Gp + H+ | cytosol | 3.1.4.16 | skl:C7J89_10895 or smus:C7J88_06165 or suf:SARLGA251_01190 | -
3'-nucleotidase (GMP) | H2O + Gp -> Guanosine + Phosphate | cytosol | 3.1.3.6 | skl:C7J89_10895 or smus:C7J88_06165 or suf:SARLGA251_01190 | -
2',3'-Cyclic AMP 3'-nucleotidohydrolase | 2',3'-Cyclic AMP + H2O <-> 3'-AMP + H+ | cytosol | 3.1.4.16 | skl:C7J89_10895 or smus:C7J88_06165 or suf:SARLGA251_01190 | -
3'-Adenosine monophosphate phosphohydrolase | H2O + 3'-AMP -> Adenosine + Phosphate | cytosol | 3.1.3.6 | skl:C7J89_10895 or smus:C7J88_06165 or suf:SARLGA251_01190 | -
ADENOSINE-KINASE-RXN | ATP + Adenosine -> ADP + AMP + H+ | cytosol | 2.7.1.20, 2.7.1.74 | sac:SACOL0603 | -
5'-Nucleotidase | H2O + AMP -> Phosphate + Adenosine | cytosol | 3.1.3.5 | chry:CEY12_02505 or smus:C7J88_06165 or sdp:NCTC12225_02140 | -
Glutamine Ribosylpyrophosphate 5-Phosphate Amidotransferase | H2O + L-Glutamine + PRPP -> PPi + L-Glutamate + H+ + 5-Phosphoribosylamine | cytosol | 2.4.2.14 | sam:MW0953 | -
Phosphoribosylglycinamide Synthetase | 5-Phosphoribosylamine + ATP + Glycine -> GAR + ADP + Phosphate + H+ | cytosol | 6.3.4.13 | sax:USA300HOU_1018 | -
Phosphoribosylaminoimidazole-Succinocarboxamide Synthetase | ATP + L-Aspartate + 5'-Phosphoribosyl-4-carboxy-5-aminoimidazole -> ADP + Phosphate + 2 H+ + SAICAR | cytosol | 6.3.2.6 | sau:SA0918 | -